# Cardiolipin Biosynthesis CL(18:0/22:5(7Z,10Z,13Z,16Z,19Z)/20:4(5Z,8Z,11Z,14Z)/22:5(4Z,7Z,10Z,13Z,16Z)) (SMP0093824, PW094845)

Organism: Rattus norvegicus
Category: Metabolic

## Summary
Cardiolipin (CL) is an important component of the inner mitochondrial membrane where it constitutes about 20% of the total lipid composition. It is essential for the optimal function of numerous enzymes that are involved in mitochondrial energy metabolism (Wikipedia). Cardiolipin biosynthesis occurs mainly in the mitochondria, but there also exists an alternative synthesis route for CDP-diacylglycerol that takes place in the endoplasmic reticulum. This second route may supplement this pathway. All membrane-localized enzymes are coloured dark green in the image. First, dihydroxyacetone phosphate (or glycerone phosphate) from glycolysis is used by the cytosolic enzyme glycerol-3-phosphate dehydrogenase [NAD(+)] to synthesize sn-glycerol 3-phosphate. Second, the mitochondrial outer membrane enzyme glycerol-3-phosphate acyltransferase esterifies an acyl-group to the sn-1 position of sn-glycerol 3-phosphate to form 1-acyl-sn-glycerol 3-phosphate (lysophosphatidic acid or LPA). Third, the enzyme 1-acyl-sn-glycerol-3-phosphate acyltransferase converts LPA into phosphatidic acid (PA or 1,2-diacyl-sn-glycerol 3-phosphate) by esterifying an acyl-group to the sn-2 position of the glycerol backbone. PA is then transferred to the inner mitochondrial membrane to continue cardiolipin synthesis. Fourth, magnesium-dependent phosphatidate cytidylyltransferase catalyzes the conversion of PA into CDP-diacylglycerol. Fifth, CDP-diacylglycerol--glycerol-3-phosphate 3-phosphatidyltransferase synthesizes phosphatidylglycerophosphate (PGP). Sixth, phosphatidylglycerophosphatase and protein-tyrosine phosphatase dephosphorylates PGP to form phosphatidylglycerol (PG). Last, cardiolipin synthase catalyzes the synthesis of cardiolipin by transferring a phosphatidyl group from a second CDP-diacylglycerol to PG. It requires a divalent metal cation cofactor.

## Reactions and transport
1. NADH + Dihydroxyacetone phosphate + Hydrogen Ion => NAD + Glycerol 3-phosphate; enzyme: Glycerol-3-phosphate dehydrogenase [NAD(+)], cytoplasmic (Gpd1l)
2. Stearoyl-CoA + Glycerol 3-phosphate => Coenzyme A + LPA(18:0/0:0); enzyme: Glycerol-3-phosphate acyltransferase 2, mitochondrial (Gpat2)
3. Clupanodonoyl-CoA + LPA(18:0/0:0) => Coenzyme A + PA(18:0/22:5(7Z,10Z,13Z,16Z,19Z)); enzyme: 1-acylglycerol-3-phosphate O-acyltransferase 1
4. Transport: PA(18:0/22:5(7Z,10Z,13Z,16Z,19Z)) [Mitochondrial Outer Membrane] => PA(18:0/22:5(7Z,10Z,13Z,16Z,19Z)) [Mitochondrial Inner Membrane]
5. PA(18:0/22:5(7Z,10Z,13Z,16Z,19Z)) + Cytidine triphosphate => CDP-DG(18:0/22:5(7Z,10Z,13Z,16Z,19Z)) + Pyrophosphate; enzyme: Phosphatidate cytidylyltransferase (Cds2); EC 2.7.7.41
6. CDP-DG(18:0/22:5(7Z,10Z,13Z,16Z,19Z)) + Glycerol 3-phosphate => Cytidine monophosphate + PGP(18:0/22:5(7Z,10Z,13Z,16Z,19Z)); enzyme: CDP-diacylglycerol--glycerol-3-phosphate 3-phosphatidyltransferase (Pgs1); EC 2.7.8.5
7. Water + PGP(18:0/22:5(7Z,10Z,13Z,16Z,19Z)) => PG(18:0/22:5(7Z,10Z,13Z,16Z,19Z)) + Phosphate; enzyme: Phosphatidylglycerophosphatase and protein-tyrosine phosphatase 1 (Ptpmt1)
8. PG(18:0/22:5(7Z,10Z,13Z,16Z,19Z)) + CDP-DG(20:4(5Z,8Z,11Z,14Z)/22:5(4Z,7Z,10Z,13Z,16Z)) => Cytidine monophosphate + CL(18:0/22:5(7Z,10Z,13Z,16Z,19Z)/20:4(5Z,8Z,11Z,14Z)/22:5(4Z,7Z,10Z,13Z,16Z)); enzyme: Cardiolipin synthase (CMP-forming) (Crls1)

## Linked pathways
Glycolysis via Dihydroxyacetone phosphate

## Proteins
Phosphatidate cytidylyltransferase (Cds2, G3V8W2); Phosphatidylglycerophosphatase and protein-tyrosine phosphatase 1 (Ptpmt1, G3V7B6); CDP-diacylglycerol--glycerol-3-phosphate 3-phosphatidyltransferase (Pgs1, D4A5W8); Cardiolipin synthase (CMP-forming) (Crls1, Q5U2V5); Glycerol-3-phosphate dehydrogenase [NAD(+)] (Gpd1l, D3ZAP9); Glycerol-3-phosphate acyltransferase 2, mitochondrial (Gpat2, D3ZI76); 1-acylglycerol-3-phosphate O-acyltransferase 1

## Metabolites
CDP-DG(18:0/22:5(7Z,10Z,13Z,16Z,19Z)); CDP-DG(20:4(5Z,8Z,11Z,14Z)/22:5(4Z,7Z,10Z,13Z,16Z)); CL(18:0/22:5(7Z,10Z,13Z,16Z,19Z)/20:4(5Z,8Z,11Z,14Z)/22:5(4Z,7Z,10Z,13Z,16Z)); Clupanodonoyl-CoA; Coenzyme A; Cytidine monophosphate; Cytidine triphosphate; Dihydroxyacetone phosphate; Glycerol 3-phosphate; Hydrogen Ion; LPA(18:0/0:0); NAD; NADH; PA(18:0/22:5(7Z,10Z,13Z,16Z,19Z)); PG(18:0/22:5(7Z,10Z,13Z,16Z,19Z)); PGP(18:0/22:5(7Z,10Z,13Z,16Z,19Z)); Phosphate; Pyrophosphate; Stearoyl-CoA; Water